Path2Models BMID000000141937: Citrate cycle (TCA cycle)
Organism: Campylobacter curvus (strain 525.92)
22 reactions and 30 genes.
The model assigns no subsystems; reactions are grouped by the KEGG pathway of their KEGG reaction, so a group may be only a fragment of its pathway. Arrows are two-way because the pipeline did not curate directions.

1. isocitrate hydro-lyase (cis-aconitate-forming), EC 4.2.1.3
   H2O + cis-aconitate(3-) ⇌ isocitrate(3-)  (intracellular)
   Genes: CCV52592_1414
   KEGG R01900

2. citrate hydro-lyase (cis-aconitate-forming), EC 4.2.1.3, 4.2.1.4
   H2O + cis-aconitate(3-) ⇌ citrate  (intracellular)
   Genes: CCV52592_1414 or MetaCyc_GJ9P_898_MONOMER
   KEGG R01325

3. acetyl-CoA:oxaloacetate C-acetyltransferase (thioester-hydrolysing), EC 2.3.3.1, 2.3.3.3, 4.1.3.7
   H2O + acetyl-CoA(4-) + oxaloacetate ⇌ H(+) + CoA + citrate  (intracellular)
   Genes: CCV52592_0576 or MetaCyc_GJ9P_1836_MONOMER
   KEGG R00351

4. acetyl-CoA:oxaloacetate C-acetyltransferase [(pro-S)-carboxymethyl-forming, ADP-phosphorylating], EC 2.3.3.8, 4.1.3.6
   CoA + citrate + ATP ⇌ acetyl-CoA(4-) + oxaloacetate + ADP + phosphate  (intracellular)
   Genes: CCV52592_0576
   KEGG R00352

5. pyruvate:ferredoxin 2-oxidoreductase (CoA-acetylating), EC 1.2.7.-, 1.2.7.1
   H(+) + CO(2) + reduced ferredoxin + acetyl-CoA(4-) ⇌ CoA + oxidized ferredoxin + pyruvate  (intracellular)
   Genes: CCV52592_0916 or MetaCyc_GJ9P_314_MONOMER
   KEGG R01196

6. 2-oxoglutarate:ferredoxin oxidoreductase (decarboxylating), EC 1.2.7.3
   2 H(+) + CO(2) + 2 reduced ferredoxin + succinyl-CoA(5-) ⇌ CoA + 2 oxidized ferredoxin + 2-oxoglutarate  (intracellular)
   Genes: CCV52592_1877 or CCV52592_1878 or CCV52592_1879 or CCV52592_1880
   KEGG R01197

7. R00621, EC 1.2.4.2
   2 H(+) + 2-oxoglutarate + Thiamine diphosphate ⇌ CO(2) + 3-Carboxy-1-hydroxypropyl-ThPP  (intracellular)
   Genes: CCV52592_1877 or CCV52592_1878 or CCV52592_1879 or CCV52592_1880
   KEGG R00621

8. R03316, EC 1.2.4.2
   [Dihydrolipoyllysine-residue succinyltransferase] S-succinyldihydrolipoyllysine + Thiamine diphosphate ⇌ 3-Carboxy-1-hydroxypropyl-ThPP + Enzyme N6-(lipoyl)lysine  (intracellular)
   Genes: CCV52592_1877 or CCV52592_1878 or CCV52592_1879 or CCV52592_1880
   KEGG R03316

9. enzyme N6-(dihydrolipoyl)lysine:NAD+ oxidoreductase, EC 1.8.1.4
   H(+) + NADH(2-) + Enzyme N6-(lipoyl)lysine ⇌ dihydrolipoylprotein + NAD(+)  (intracellular)
   Genes: CCV52592_1877 or CCV52592_1878 or CCV52592_1879 or CCV52592_1880
   KEGG R07618

10. succinyl-CoA:enzyme N6-(dihydrolipoyl)lysine S-succinyltransferase, EC 2.3.1.61
   dihydrolipoylprotein + succinyl-CoA(5-) ⇌ CoA + [Dihydrolipoyllysine-residue succinyltransferase] S-succinyldihydrolipoyllysine  (intracellular)
   Genes: CCV52592_1877 or CCV52592_1878 or CCV52592_1879 or CCV52592_1880
   KEGG R02570

11. (S)-malate:NAD+ oxidoreductase, EC 1.1.1.299, 1.1.1.37, 1.1.1.38
   H(+) + NADH(2-) + oxaloacetate ⇌ NAD(+) + (S)-malate  (intracellular)
   Genes: CCV52592_1883
   KEGG R00342

12. (S)-malate hydro-lyase (fumarate-forming), EC 4.2.1.2
   H2O + fumarate(2-) ⇌ (S)-malate  (intracellular)
   Genes: CCV52592_0433 or CCV52592_1795 or MetaCyc_GJ9P_346_MONOMER or MetaCyc_GJ9P_1794_MONOMER
   KEGG R01082

13. ATP:oxaloacetate carboxy-lyase (transphosphorylating;phosphoenolpyruvate-forming), EC 4.1.1.49
   CO(2) + ADP + phosphoenolpyruvate ⇌ ATP + oxaloacetate  (intracellular)
   Genes: CCV52592_0965 or MetaCyc_GJ9P_575_MONOMER
   KEGG R00341

14. Pyruvate:carbon-dioxide ligase (ADP-forming), EC 6.4.1.1
   pyruvate + ATP + bicarbonate ⇌ H(+) + oxaloacetate + ADP + phosphate  (intracellular)
   Genes: CCV52592_0748 or CCV52592_0964 or MetaCyc_GJ9P_105_MONOMER
   KEGG R00344

15. GTP:oxaloacetate carboxy-lyase (adding GTP;phosphoenolpyruvate-forming), EC 4.1.1.32
   H(+) + oxaloacetate + GTP ⇌ CO(2) + GDP(2-) + phosphoenolpyruvate  (intracellular)
   Genes: CCV52592_0965
   KEGG R00431

16. pyruvate:thiamin diphosphate acetaldehydetransferase (decarboxylating), EC 1.2.4.1, 2.2.1.6, 4.1.1.1
   H(+) + H(+) + pyruvate + Thiamine diphosphate ⇌ CO(2) + 2-Hydroxyethyl-ThPP  (intracellular)
   Genes: CCV52592_1428 or CCV52592_1429
   KEGG R00014

17. ITP:oxaloacetate carboxy-lyase (adding ITP; phosphoenolpyruvate-forming), EC 4.1.1.32, 4.1.1.49
   H(+) + CO(2) + phosphoenolpyruvate + IDP ⇌ ITP(3-) + oxaloacetate  (intracellular)
   Genes: CCV52592_0965
   KEGG R00726

18. Succinate:CoA ligase (IDP-forming), EC 6.2.1.4
   H(+) + phosphate + IDP + succinyl-CoA(5-) ⇌ CoA + succinate(2-) + ITP(3-)  (intracellular)
   Genes: CCV52592_0621 or CCV52592_1881 or CCV52592_1882
   KEGG R00727

19. Succinate:CoA ligase (ADP-forming), EC 6.2.1.4, 6.2.1.5
   ADP + phosphate + succinyl-CoA(5-) ⇌ CoA + succinate(2-) + ATP  (intracellular)
   Genes: CCV52592_0621 or CCV52592_1881 or CCV52592_1882
   KEGG R00405

20. Succinate:CoA ligase (GDP-forming), EC 6.2.1.4
   H(+) + CoA + succinate(2-) + GTP ⇌ GDP(2-) + phosphate + succinyl-CoA(5-)  (intracellular)
   Genes: CCV52592_0621 or CCV52592_1881 or CCV52592_1882
   KEGG R00432

21. Succinate:ubiquinone oxidoreductase, EC 1.3.5.1
   succinate(2-) + Ubiquinone ⇌ Ubiquinol + fumarate(2-)  (intracellular)
   Genes: CCV52592_1872 or CCV52592_1873 or CCV52592_2204 or CCV52592_2205 or CCV52592_2206
   KEGG R02164

22. oxalosuccinate carboxy-lyase (2-oxoglutarate-forming), EC 1.1.1.41, 1.1.1.42, 4.1.1.-
   H(+) + oxalatosuccinate(3-) ⇌ CO(2) + 2-oxoglutarate  (intracellular)
   KEGG R00268

Genes: CCV52592_0965, MetaCyc_GJ9P_575_MONOMER, CCV52592_1877, CCV52592_1878, CCV52592_1879, CCV52592_1880, CCV52592_0621, CCV52592_1881, CCV52592_1882, CCV52592_0433, CCV52592_1795, MetaCyc_GJ9P_346_MONOMER, MetaCyc_GJ9P_1794_MONOMER, CCV52592_1414, MetaCyc_GJ9P_898_MONOMER, CCV52592_0576, MetaCyc_GJ9P_1836_MONOMER, CCV52592_1883, CCV52592_0748, CCV52592_0964, MetaCyc_GJ9P_105_MONOMER, CCV52592_1428, CCV52592_1429, CCV52592_1872, CCV52592_1873, CCV52592_2204, CCV52592_2205, CCV52592_2206, CCV52592_0916, MetaCyc_GJ9P_314_MONOMER